Lactobacillus salivarius strain NCIMB8816 (Tjmoutinho/Lactobacillus): Fatty acid elongation
Organism: Ligilactobacillus salivarius
7 reactions and 1 gene.
The model file names no subsystems; reactions are grouped by the subsystem or pathway that their identifiers have in BiGG, VMH, KEGG or MetaCyc, so a group may be only a fragment of its pathway.

- NAD + (S)-3-Hydroxyhexadecanoyl-CoA <=> NADH + H+ + 3-Oxopalmitoyl-CoA in the cytosol. (S)-3-Hydroxyhexadecanoyl-CoA:NAD+ oxidoreductase (EC 1.1.1.211, 1.1.1.35), encoded by 1624__SBML_DOT/SBML_DOT__peg_._987 or 1624__SBML_DOT/SBML_DOT__peg_._987.
- NAD + (S)-3-Hydroxytetradecanoyl-CoA <=> NADH + H+ + 3-Oxotetradecanoyl-CoA in the cytosol. (S)-3-Hydroxytetradecanoyl-CoA:NAD+ oxidoreductase (EC 1.1.1.211, 1.1.1.35), encoded by 1624__SBML_DOT/SBML_DOT__peg_._987 or 1624__SBML_DOT/SBML_DOT__peg_._987.
- NAD + (S)-Hydroxydecanoyl-CoA <=> NADH + H+ + 3-Oxodecanoyl-CoA in the cytosol. (S)-Hydroxydecanoyl-CoA:NAD+ oxidoreductase (EC 1.1.1.211, 1.1.1.35), encoded by 1624__SBML_DOT/SBML_DOT__peg_._987 or 1624__SBML_DOT/SBML_DOT__peg_._987.
- NAD + (S)-3-Hydroxyacyl-CoA <=> NADH + H+ + 3-Oxoacyl-CoA in the cytosol. (3S)-3-Hydroxyacyl-CoA:NAD+ oxidoreductase (EC 1.1.1.-, 1.1.1.211, 1.1.1.35), encoded by 1624__SBML_DOT/SBML_DOT__peg_._987.
- NAD + (S)-Hydroxyhexanoyl-CoA <=> NADH + H+ + 3-Oxohexanoyl-CoA in the cytosol. (S)-Hydroxyhexanoyl-CoA:NAD+ oxidoreductase (EC 1.1.1.211, 1.1.1.35), encoded by 1624__SBML_DOT/SBML_DOT__peg_._987 or 1624__SBML_DOT/SBML_DOT__peg_._987.
- NAD + (S)-3-Hydroxydodecanoyl-CoA <=> NADH + H+ + 3-Oxododecanoyl-CoA in the cytosol. (S)-3-Hydroxydodecanoyl-CoA:NAD+ oxidoreductase (EC 1.1.1.211, 1.1.1.35), encoded by 1624__SBML_DOT/SBML_DOT__peg_._987 or 1624__SBML_DOT/SBML_DOT__peg_._987.
- NAD + (S)-Hydroxyoctanoyl-CoA <=> NADH + H+ + 3-Oxooctanoyl-CoA in the cytosol. (S)-Hydroxyoctanoyl-CoA:NAD+ oxidoreductase (EC 1.1.1.211, 1.1.1.35), encoded by 1624__SBML_DOT/SBML_DOT__peg_._987 or 1624__SBML_DOT/SBML_DOT__peg_._987.